One subsystem of AGORA2 Yersinia enterocolitica IP2222, a genome-scale metabolic model of Yersinia enterocolitica IP2222, version 2.01: 7 reactions and 8 genes.

1. (S)-3-Hydroxybutanoyl-coa[c] 3-epimerase, EC 5.1.2.3
   (S)-3-hydroxybutanoyl-CoA(4-) ⇌ (R)-3-hydroxybutanoyl-CoA(4-)  (cytosol)
   Genes: (YEPO36_RS13435 or YEPO36_RS20760) or (YEPO36_RS20760 or YEPO36_RS13435)
   MetaNetX MNXR6494

2. acetolactate decarboxylase, EC 4.1.1.5
   (S)-2-Acetolactate + H+ → (R)-Acetoin + CO2  (cytosol)
   Genes: WP_019084104.1 or YEPO36_RS18470
   MetaNetX MNXR79588

3. acyl-CoA dehydrogenase (hexanoyl-CoA), EC 1.3.8.1
   H+ + trans-Hex-2-enoyl-CoA + NADH ⇌ Hexanoyl-CoA (n-C6:0CoA) + NAD+  (cytosol)
   Genes: YEPO36_RS03155
   MetaNetX MNXR413

4. Glutaconyl-1-CoA carboxy-lyase
   Glutaconoyl-CoA ⇌ crotonoyl-CoA(4-) + CO2  (cytosol)
   Genes: WP_019081721.1

5. acyl-CoA dehydrogenase (butanoyl-CoA), EC 1.3.8.1
   crotonoyl-CoA(4-) + H+ + NADH ⇌ Butanoyl-CoA + NAD+  (cytosol)
   Genes: YEPO36_RS03155
   MetaNetX MNXR410

6. acyl-CoA dehydrogenase (butanoyl-CoA)
   Butanoyl-CoA + FAD → crotonoyl-CoA(4-) + FADH2  (cytosol)
   Genes: WP_026018342.1

7. succinate-semialdehyde dehydrogenase (NAD), reversible, EC 1.2.1.16, 1.2.1.24
   H2O + NAD+ + Succinic semialdehyde ⇌ 2 H+ + NADH + Succinate  (cytosol)
   Genes: WP_019084116.1
   MetaNetX MNXR4909

Genes: YEPO36_RS13435, YEPO36_RS20760, WP_019084104.1, YEPO36_RS18470, YEPO36_RS03155, WP_026018342.1, WP_019081721.1, WP_019084116.1

Subsystem: Butanoate metabolism